GCF_964243965.1 (pascalaldo/bigg_models_data): Nicotinate and nicotinamide metabolism
Organism: an organism or community that the file does not name
3 reactions and 2 genes.
The model file names no subsystems; reactions are grouped by the subsystem or pathway that their identifiers have in BiGG, VMH, KEGG or MetaCyc, so a group may be only a fragment of its pathway.

reaction | equation | compartment | EC | gene rule | PMID
L-aspartate oxidase | L-Aspartate + NAD+ → 2 H+ + Iminoaspartate + NADH | cytosol | 1.4.1.21 | CLOINNGCF_964243965_19655 | -
L-aspartate oxidase | L-Aspartate + NADP+ → 2 H+ + Iminoaspartate + NADPH | cytosol | 1.4.1.21 | CLOINNGCF_964243965_19655 | -
NAPRTase (rev) | H+ + Nicotinate + 5-Phospho-alpha-D-ribose 1-diphosphate ⇌ Nicotinate D-ribonucleotide + Diphosphate | cytosol | 2.4.2.11 | CLOINNGCF_964243965_06075 | -